Pathway: Biosynthesis of cofactors - Campylobacter corcagiensis
KEGG pathway ccor01240
Organism: Campylobacter corcagiensis (Prokaryotes > Bacteria > Campylobacterota > Campylobacter)
Derived from the reference map by orthology, which does not show that the pathway is active here.
Class: Pathway map

Heme biosynthesis, plants and bacteria, glutamate => heme (module M00121, complete in this genome):
1. L-Glutamate => L-Glutamyl-tRNA(Glu). tRNA(Glu) + L-Glutamate + ATP <=> L-Glutamyl-tRNA(Glu) + Diphosphate + AMP (R05578, EC 6.1.1.17). Catalysed by glutamyl-tRNA synthetase: gltX1 (CCORG_1111), gltX2 (CCORG_1547).
2. L-Glutamyl-tRNA(Glu) => (S)-4-Amino-5-oxopentanoate. L-Glutamyl-tRNA(Glu) + NADPH + H+ <=> (S)-4-Amino-5-oxopentanoate + tRNA(Glu) + NADP+ (R04109, EC 1.2.1.70). Catalysed by glutamyl-tRNA reductase: hemA (CCORG_0614).
3. (S)-4-Amino-5-oxopentanoate => 5-Aminolevulinate. 5-Aminolevulinate <=> (S)-4-Amino-5-oxopentanoate (R02272, EC 5.4.3.8). Catalysed by glutamate-1-semialdehyde 2,1-aminomutase: hemL (CCORG_1094).
4. 5-Aminolevulinate => Porphobilinogen. 2 5-Aminolevulinate <=> Porphobilinogen + 2 H2O (R00036, EC 4.2.1.24). Catalysed by porphobilinogen synthase: hemB (CCORG_0383).
5. Porphobilinogen => Hydroxymethylbilane. 4 Porphobilinogen + H2O <=> Hydroxymethylbilane + 4 Ammonia (R00084, EC 2.5.1.61). Catalysed by hydroxymethylbilane synthase: hemC (CCORG_0617).
6. Hydroxymethylbilane => Uroporphyrinogen III. Hydroxymethylbilane <=> Uroporphyrinogen III + H2O (R03165, EC 4.2.1.75). Catalysed by uroporphyrinogen-III synthase: hemD (CCORG_0494).
7. Uroporphyrinogen III => Coproporphyrinogen III. Uroporphyrinogen III <=> Coproporphyrinogen III + 4 CO2 (R03197, EC 4.1.1.37). Catalysed by uroporphyrinogen decarboxylase: hemE (CCORG_1382).
8. Coproporphyrinogen III => Protoporphyrinogen IX. Coproporphyrinogen III + 2 S-Adenosyl-L-methionine <=> Protoporphyrinogen IX + 2 CO2 + 2 L-Methionine + 2 5'-Deoxyadenosine (R06895, EC 1.3.98.3). Catalysed by oxygen-independent coproporphyrinogen III oxidase: hemN2 (CCORG_0386).
9. Protoporphyrinogen IX => Protoporphyrin. Protoporphyrinogen IX + 3 Oxygen <=> Protoporphyrin + 3 Hydrogen peroxide (R03222, EC 1.3.3.4). Catalysed by protoporphyrinogen/coproporphyrinogen III oxidase: hemG (CCORG_0624).
10. Protoporphyrin => Heme. Protoporphyrin + Fe2+ <=> Heme + 2 H+ (R00310, EC 4.98.1.1). Catalysed by protoporphyrin/coproporphyrin ferrochelatase: hemH (CCORG_1170).

Pyrimidine ribonucleotide biosynthesis, UMP => UDP/UTP,CDP/CTP (module M00052, complete in this genome):
1. UMP <=> UDP. ATP + UMP <=> ADP + UDP (R00158, EC 2.7.4.22). Catalysed by uridylate kinase: pyrH (CCORG_0563).
2. UDP <=> UTP. ATP + UDP <=> ADP + UTP (R00156, EC 2.7.4.6). Catalysed by nucleoside-diphosphate kinase: ndk (CCORG_0204).
3. UTP => CTP. ATP + UTP + Ammonia <=> ADP + Orthophosphate + CTP (R00571, EC 6.3.4.2). Catalysed by CTP synthase: pyrG (CCORG_1685). Alternatively: ATP + UTP + L-Glutamine + H2O <=> ADP + Orthophosphate + CTP + L-Glutamate (R00573, EC 6.3.4.2). Catalysed by CTP synthase: pyrG.
4. CTP <=> CDP. ATP + CDP <=> ADP + CTP (R00570, EC 2.7.4.6). Catalysed by nucleoside-diphosphate kinase: ndk.

Coenzyme A biosynthesis, pantothenate => CoA (module M00120, complete in this genome):
1. Pantothenate => D-4'-Phosphopantothenate. ATP + Pantothenate <=> ADP + D-4'-Phosphopantothenate (R03018, EC 2.7.1.33). Catalysed by type III pantothenate kinase: coaX (CCORG_0273).
2. D-4'-Phosphopantothenate => (R)-4'-Phosphopantothenoyl-L-cysteine. CTP + D-4'-Phosphopantothenate + L-Cysteine <=> CMP + Diphosphate + (R)-4'-Phosphopantothenoyl-L-cysteine (R04231, EC 6.3.2.5). Catalysed by phosphopantothenoylcysteine decarboxylase / phosphopantothenate---cysteine ligase: dfp (CCORG_0944).
3. (R)-4'-Phosphopantothenoyl-L-cysteine => Pantetheine 4'-phosphate. (R)-4'-Phosphopantothenoyl-L-cysteine <=> Pantetheine 4'-phosphate + CO2 (R03269, EC 4.1.1.36). Catalysed by phosphopantothenoylcysteine decarboxylase / phosphopantothenate---cysteine ligase: dfp.
4. Pantetheine 4'-phosphate => Dephospho-CoA. ATP + Pantetheine 4'-phosphate <=> Diphosphate + Dephospho-CoA (R03035, EC 2.7.7.3). Catalysed by pantetheine-phosphate adenylyltransferase: coaD (CCORG_0854).
5. Dephospho-CoA => CoA. ATP + Dephospho-CoA <=> ADP + CoA (R00130, EC 2.7.1.24). Catalysed by dephospho-CoA kinase: coaE (CCORG_0044).

Molybdenum cofactor biosynthesis, GTP => molybdenum cofactor (module M00880, complete in this genome):
1. GTP => (8S)-3',8-Cyclo-7,8-dihydroguanosine 5'-triphosphate. GTP + S-Adenosyl-L-methionine + Reduced acceptor <=> (8S)-3',8-Cyclo-7,8-dihydroguanosine 5'-triphosphate + 5'-Deoxyadenosine + L-Methionine + Acceptor (R09394, EC 4.1.99.22). Catalysed by GTP 3',8-cyclase: moaA (CCORG_0123).
2. (8S)-3',8-Cyclo-7,8-dihydroguanosine 5'-triphosphate => Precursor Z. (8S)-3',8-Cyclo-7,8-dihydroguanosine 5'-triphosphate + H2O <=> Precursor Z + Diphosphate (R11372, EC 4.6.1.17). Catalysed by cyclic pyranopterin monophosphate synthase: moaC (CCORG_1600).
3. Precursor Z => Molybdopterin. Precursor Z + 2 Thiocarboxy-[sulfur-carrier protein] <=> Molybdopterin + 2 Sulfur-carrier protein (R09395, EC 2.8.1.12). Catalysed by molybdopterin synthase catalytic subunit: moaE (CCORG_1481).
4. Molybdopterin => Adenylated molybdopterin. ATP + Molybdopterin <=> Diphosphate + Adenylated molybdopterin (R09726, EC 2.7.7.75). Catalysed by molybdopterin adenylyltransferase: mogA (CCORG_0933).
5. Adenylated molybdopterin => Molybdoenzyme molybdenum cofactor. Adenylated molybdopterin + Molybdate <=> Molybdoenzyme molybdenum cofactor + AMP + H2O (R09735, EC 2.10.1.1). Catalysed by molybdopterin molybdotransferase: moeA1 (CCORG_0860), moeA2 (CCORG_1482).

Menaquinone biosynthesis, modified futalosine pathway (module M00931, complete in this genome):
1. Chorismate => 3-[(1-Carboxyvinyl)oxy]benzoate. Chorismate <=> 3-[(1-Carboxyvinyl)oxy]benzoate + H2O (R10666, EC 4.2.1.151). Catalysed by chorismate dehydratase: mqnA2 (CCORG_1542).
2. 3-[(1-Carboxyvinyl)oxy]benzoate => 6-Amino-6-deoxyfutalosine. S-Adenosyl-L-methionine + 3-[(1-Carboxyvinyl)oxy]benzoate + H2O <=> 6-Amino-6-deoxyfutalosine + L-Methionine + HCO3- (R10667, EC 2.5.1.120). Catalysed by aminodeoxyfutalosine synthase: CCORG_0672.
3. 6-Amino-6-deoxyfutalosine => Dehypoxanthine futalosine. 6-Amino-6-deoxyfutalosine + H2O <=> Dehypoxanthine futalosine + Adenine (R10668, EC 3.2.2.30). Catalysed by adenosylhomocysteine/aminodeoxyfutalosine nucleosidase: pfs (CCORG_1394).
4. Dehypoxanthine futalosine => Cyclic dehypoxanthine futalosine. Dehypoxanthine futalosine + S-Adenosyl-L-methionine <=> Cyclic dehypoxanthine futalosine + 5'-Deoxyadenosine + L-Methionine (R08588, EC 1.21.98.1). Catalysed by cyclic dehypoxanthinyl futalosine synthase: mqnC (CCORG_1084).
5. Cyclic dehypoxanthine futalosine => 1,4-Dihydroxy-6-naphthoate. Cyclic dehypoxanthine futalosine <=> 1,4-Dihydroxy-6-naphthoate + Glycerone (R08589, EC 4.1.99.29). Catalysed by 5,8-dihydroxy-2-naphthoate synthase: mqnD (CCORG_1570).

Adenine ribonucleotide biosynthesis, IMP => ADP,ATP (module M00049, complete in this genome):
1. IMP => N6-(1,2-Dicarboxyethyl)-AMP. GTP + IMP + L-Aspartate <=> GDP + Orthophosphate + N6-(1,2-Dicarboxyethyl)-AMP (R01135, EC 6.3.4.4). Catalysed by adenylosuccinate synthase: purA (CCORG_1456).
2. N6-(1,2-Dicarboxyethyl)-AMP => AMP. N6-(1,2-Dicarboxyethyl)-AMP <=> Fumarate + AMP (R01083, EC 4.3.2.2). Catalysed by adenylosuccinate lyase: purB (CCORG_0014).
3. AMP => ADP. ATP + AMP <=> 2 ADP (R00127, EC 2.7.4.3). Catalysed by adenylate kinase: adk (CCORG_0575).
4. ADP => ATP. ATP + NDP <=> ADP + Nucleoside triphosphate (R00331, EC 2.7.4.6). Catalysed by nucleoside-diphosphate kinase: ndk.

Riboflavin biosynthesis, plants and bacteria, GTP => riboflavin/FMN/FAD (module M00125, partly present):
1. GTP => 2,5-Diamino-6-(5-phospho-D-ribosylamino)pyrimidin-4(3H)-one. GTP + 4 H2O <=> Formate + 2,5-Diamino-6-(5-phospho-D-ribosylamino)pyrimidin-4(3H)-one + 2 Orthophosphate (R00425, EC 3.5.4.25). Catalysed by GTP cyclohydrolase II: ribA (CCORG_0382); 3,4-dihydroxy 2-butanone 4-phosphate synthase / GTP cyclohydrolase II: ribAB (CCORG_0635).
2. 2,5-Diamino-6-(5-phospho-D-ribosylamino)pyrimidin-4(3H)-one => 5-Amino-6-(5'-phosphoribosylamino)uracil. 2,5-Diamino-6-(5-phospho-D-ribosylamino)pyrimidin-4(3H)-one + H2O <=> 5-Amino-6-(5'-phosphoribosylamino)uracil + Ammonia (R03459, EC 3.5.4.26). Catalysed by diaminohydroxyphosphoribosylaminopyrimidine deaminase / 5-amino-6-(5-phosphoribosylamino)uracil reductase: ribD (CCORG_0429).
3. 5-Amino-6-(5'-phosphoribosylamino)uracil => 5-Amino-6-(5'-phospho-D-ribitylamino)uracil. 5-Amino-6-(5'-phospho-D-ribitylamino)uracil + NADP+ <=> 5-Amino-6-(5'-phosphoribosylamino)uracil + NADPH + H+ (R03458, EC 1.1.1.193). Catalysed by diaminohydroxyphosphoribosylaminopyrimidine deaminase / 5-amino-6-(5-phosphoribosylamino)uracil reductase: ribD.
4. 5-Amino-6-(5'-phospho-D-ribitylamino)uracil => 5-Amino-6-(1-D-ribitylamino)uracil. Reaction R07280. No gene is listed for this step.
5. New starting compound: D-Ribulose 5-phosphate => L-3,4-Dihydroxybutan-2-one 4-phosphate. D-Ribulose 5-phosphate <=> L-3,4-Dihydroxybutan-2-one 4-phosphate + Formate (R07281, EC 4.1.99.12). Catalysed by 3,4-dihydroxy 2-butanone 4-phosphate synthase / GTP cyclohydrolase II: ribAB.
6. 5-Amino-6-(1-D-ribitylamino)uracil + L-3,4-Dihydroxybutan-2-one 4-phosphate => 6,7-Dimethyl-8-(D-ribityl)lumazine. 5-Amino-6-(1-D-ribitylamino)uracil + L-3,4-Dihydroxybutan-2-one 4-phosphate <=> 6,7-Dimethyl-8-(D-ribityl)lumazine + 2 H2O + Orthophosphate (R04457, EC 2.5.1.78). Catalysed by 6,7-dimethyl-8-ribityllumazine synthase: ribH (CCORG_0329).
7. 6,7-Dimethyl-8-(D-ribityl)lumazine => Riboflavin. 2 6,7-Dimethyl-8-(D-ribityl)lumazine <=> Riboflavin + 5-Amino-6-(1-D-ribitylamino)uracil (R00066, EC 2.5.1.9). Catalysed by riboflavin synthase: ribE (CCORG_0369).
8. Riboflavin => FMN. ATP + Riboflavin <=> ADP + FMN (R00549, EC 2.7.1.26). Catalysed by riboflavin kinase / FMN adenylyltransferase: ribF (CCORG_1033).
9. FMN => FAD. ATP + FMN <=> Diphosphate + FAD (R00161, EC 2.7.7.2). Catalysed by riboflavin kinase / FMN adenylyltransferase: ribF.

Pimeloyl-ACP biosynthesis, BioC-BioH pathway, malonyl-ACP => pimeloyl-ACP (module M00572, partly present):
1. Malonyl-[acyl-carrier protein] => Malonyl-[acp] methyl ester. Reaction R09543. No gene is listed for this step.
2. Malonyl-[acp] methyl ester => 3-Ketoglutaryl-[acp] methyl ester. Malonyl-[acp] methyl ester + Malonyl-[acyl-carrier protein] <=> 3-Ketoglutaryl-[acp] methyl ester + CO2 + Acyl-carrier protein (R10115, EC 2.3.1.179). Catalysed by 3-oxoacyl-[acyl-carrier-protein] synthase II: fabF (CCORG_0238).
3. 3-Ketoglutaryl-[acp] methyl ester => 3-Hydroxyglutaryl-[acp] methyl ester. 3-Ketoglutaryl-[acp] methyl ester + NADPH + H+ <=> 3-Hydroxyglutaryl-[acp] methyl ester + NADP+ (R10116, EC 1.1.1.100). Catalysed by 3-oxoacyl-[acyl-carrier protein] reductase: fabG (CCORG_0236).
4. 3-Hydroxyglutaryl-[acp] methyl ester => Enoylglutaryl-[acp] methyl ester. 3-Hydroxyglutaryl-[acp] methyl ester <=> Enoylglutaryl-[acp] methyl ester + H2O (R10117, EC 4.2.1.59). Catalysed by 3-hydroxyacyl-[acyl-carrier-protein] dehydratase: fabZ (CCORG_0144).
5. Enoylglutaryl-[acp] methyl ester => Glutaryl-[acp] methyl ester. Enoylglutaryl-[acp] methyl ester + NADPH + H+ <=> Glutaryl-[acp] methyl ester + NADP+ (R10118, EC 1.3.1.10). Catalysed by enoyl-[acyl-carrier protein] reductase I: fabI (CCORG_0280).
6. Glutaryl-[acp] methyl ester => 3-Ketopimeloyl-[acp] methyl ester. Glutaryl-[acp] methyl ester + Malonyl-[acyl-carrier protein] <=> 3-Ketopimeloyl-[acp] methyl ester + CO2 + Acyl-carrier protein (R10119, EC 2.3.1.179). Catalysed by 3-oxoacyl-[acyl-carrier-protein] synthase II: fabF.
7. 3-Ketopimeloyl-[acp] methyl ester => 3-Hydroxypimeloyl-[acp] methyl ester. 3-Ketopimeloyl-[acp] methyl ester + NADPH + H+ <=> 3-Hydroxypimeloyl-[acp] methyl ester + NADP+ (R10120, EC 1.1.1.100). Catalysed by 3-oxoacyl-[acyl-carrier protein] reductase: fabG.
8. 3-Hydroxypimeloyl-[acp] methyl ester => Enoylpimeloyl-[acp] methyl ester. 3-Hydroxypimeloyl-[acp] methyl ester <=> Enoylpimeloyl-[acp] methyl ester + H2O (R10121, EC 4.2.1.59). Catalysed by 3-hydroxyacyl-[acyl-carrier-protein] dehydratase: fabZ.
9. Enoylpimeloyl-[acp] methyl ester => Pimeloyl-[acyl-carrier protein] methyl ester. Enoylpimeloyl-[acp] methyl ester + NADPH + H+ <=> Pimeloyl-[acyl-carrier protein] methyl ester + NADP+ (R10122, EC 1.3.1.10). Catalysed by enoyl-[acyl-carrier protein] reductase I: fabI.
10. Pimeloyl-[acyl-carrier protein] methyl ester => Pimeloyl-[acyl-carrier protein]. Reaction R09725. No gene is listed for this step.

Heme biosynthesis, bacteria, glutamyl-tRNA => coproporphyrin III => heme (module M00926, partly present):
1. L-Glutamyl-tRNA(Glu) => (S)-4-Amino-5-oxopentanoate. Reaction R04109 (hemA), as in step 2 of module M00121.
2. (S)-4-Amino-5-oxopentanoate => 5-Aminolevulinate. Reaction R02272 (hemL), as in step 3 of module M00121.
3. 5-Aminolevulinate => Porphobilinogen. Reaction R00036 (hemB), as in step 4 of module M00121.
4. Porphobilinogen => Hydroxymethylbilane. Reaction R00084 (hemC), as in step 5 of module M00121.
5. Hydroxymethylbilane => Uroporphyrinogen III. Reaction R03165 (hemD), as in step 6 of module M00121.
6. Uroporphyrinogen III => Coproporphyrinogen III. Reaction R03197 (hemE), as in step 7 of module M00121.
7. Coproporphyrinogen III => Coproporphyrin III. Coproporphyrinogen III + 3 Oxygen <=> Coproporphyrin III + 3 Hydrogen peroxide (R04178, EC 1.3.3.15). Catalysed by protoporphyrinogen/coproporphyrinogen III oxidase: hemG.
8. Coproporphyrin III => Fe-coproporphyrin III. Fe-coproporphyrin III + 2 H+ <=> Coproporphyrin III + Fe2+ (R11329, EC 4.99.1.9). Catalysed by protoporphyrin/coproporphyrin ferrochelatase: hemH.
9. Fe-coproporphyrin III => Heme. Reaction R11522. No gene is listed for this step.

Thiamine biosynthesis, prokaryotes, AIR (+ DXP/tyrosine) => TMP/TPP (module M00127, partly present):
1. Sulfur-carrier protein => Adenylyl-[sulfur-carrier protein]. Sulfur-carrier protein + ATP <=> Adenylyl-[sulfur-carrier protein] + Diphosphate (R07459, EC 2.7.7.73). Catalysed by sulfur carrier protein ThiS adenylyltransferase: thiF (CCORG_0922).
2. Adenylyl-[sulfur-carrier protein] => Thiocarboxy-[sulfur-carrier protein]. Reaction R07461. No gene is listed for this step.
3. New starting compound: L-Tyrosine => Iminoglycine. L-Tyrosine + S-Adenosyl-L-methionine + Reduced acceptor <=> Iminoglycine + 4-Cresol + 5'-Deoxyadenosine + L-Methionine + Acceptor (R10246, EC 4.1.99.19). Catalysed by 2-iminoacetate synthase: thiH (CCORG_0924).
4. 1-Deoxy-D-xylulose 5-phosphate + Iminoglycine + Thiocarboxy-[sulfur-carrier protein] => 2-[(2R,5Z)-2-Carboxy-4-methylthiazol-5(2H)-ylidene]ethyl phosphate. 1-Deoxy-D-xylulose 5-phosphate + Iminoglycine + Thiocarboxy-[sulfur-carrier protein] <=> 2-[(2R,5Z)-2-Carboxy-4-methylthiazol-5(2H)-ylidene]ethyl phosphate + Sulfur-carrier protein + 2 H2O (R10247, EC 2.8.1.10). Catalysed by thiazole synthase: thiG (CCORG_0923).
5. 2-[(2R,5Z)-2-Carboxy-4-methylthiazol-5(2H)-ylidene]ethyl phosphate => 2-(2-Carboxy-4-methylthiazol-5-yl)ethyl phosphate. Reaction R09977. No gene is listed for this step.
6. New starting compound: Aminoimidazole ribotide => 4-Amino-2-methyl-5-(phosphooxymethyl)pyrimidine. Reaction R03472. No gene is listed for this step.
7. 4-Amino-2-methyl-5-(phosphooxymethyl)pyrimidine => 4-Amino-5-hydroxymethyl-2-methylpyrimidine diphosphate. ATP + 4-Amino-2-methyl-5-(phosphooxymethyl)pyrimidine <=> ADP + 4-Amino-5-hydroxymethyl-2-methylpyrimidine diphosphate (R04509, EC 2.7.4.7). Catalysed by hydroxymethylpyrimidine/phosphomethylpyrimidine kinase: CCORG_1278, thiD (CCORG_1566).
8. 4-Amino-5-hydroxymethyl-2-methylpyrimidine diphosphate + 2-(2-Carboxy-4-methylthiazol-5-yl)ethyl phosphate => Thiamin monophosphate. 4-Amino-5-hydroxymethyl-2-methylpyrimidine diphosphate + 2-(2-Carboxy-4-methylthiazol-5-yl)ethyl phosphate <=> Thiamin monophosphate + Diphosphate + CO2 (R10712, EC 2.5.1.3). Catalysed by thiamine-phosphate pyrophosphorylase: thiE (CCORG_0320), CCORG_0925.
9. Thiamin monophosphate => Thiamin diphosphate. ATP + Thiamin monophosphate <=> ADP + Thiamin diphosphate (R00617, EC 2.7.4.16). Catalysed by thiamine-monophosphate kinase: thiL (CCORG_0622).

De novo pyrimidine biosynthesis, glutamine (+ PRPP) => UMP (module M00051, partly present):
1. L-Glutamine => Carbamoyl phosphate. 2 ATP + L-Glutamine + HCO3- + H2O <=> 2 ADP + Orthophosphate + L-Glutamate + Carbamoyl phosphate (R00575, EC 6.3.5.5). Catalysed by carbamoyl-phosphate synthase large subunit: carB (CCORG_0149).
2. Carbamoyl phosphate => N-Carbamoyl-L-aspartate. Carbamoyl phosphate + L-Aspartate <=> Orthophosphate + N-Carbamoyl-L-aspartate (R01397, EC 2.1.3.2). Catalysed by aspartate carbamoyltransferase catalytic subunit: pyrB (CCORG_1376).
3. N-Carbamoyl-L-aspartate => (S)-Dihydroorotate. (S)-Dihydroorotate + H2O <=> N-Carbamoyl-L-aspartate (R01993, EC 3.5.2.3). Catalysed by dihydroorotase: pyrC2 (CCORG_1375).
4. (S)-Dihydroorotate => Orotate. (S)-Dihydroorotate + Quinone <=> Orotate + Hydroquinone (R01868, EC 1.3.5.2). Catalysed by dihydroorotate dehydrogenase: pyrD (CCORG_0777).
5. Orotate + 5-Phospho-alpha-D-ribose 1-diphosphate => Orotidine 5'-phosphate. Orotidine 5'-phosphate + Diphosphate <=> Orotate + 5-Phospho-alpha-D-ribose 1-diphosphate (R01870, EC 2.4.2.10). Catalysed by orotate phosphoribosyltransferase: pyrE (CCORG_1665).
6. Orotidine 5'-phosphate => UMP. Orotidine 5'-phosphate <=> UMP + CO2 (R00965, EC 4.1.1.23). Catalysed by orotidine-5'-phosphate decarboxylase: pyrF (CCORG_0331).

Pantothenate biosynthesis, valine/L-aspartate => pantothenate (module M00119, partly present):
1. L-Valine <=> 3-Methyl-2-oxobutanoic acid. L-Valine + 2-Oxoglutarate <=> 3-Methyl-2-oxobutanoic acid + L-Glutamate (R01214, EC 2.6.1.42). Catalysed by branched-chain amino acid aminotransferase: ilvE (CCORG_0140).
2. 3-Methyl-2-oxobutanoic acid => 2-Dehydropantoate. 5,10-Methylenetetrahydrofolate + 3-Methyl-2-oxobutanoic acid + H2O <=> Tetrahydrofolate + 2-Dehydropantoate (R01226, EC 2.1.2.11). Catalysed by 3-methyl-2-oxobutanoate hydroxymethyltransferase: panB (CCORG_1265).
3. 2-Dehydropantoate => (R)-Pantoate. Reaction R02472. No gene is listed for this step.
4. New starting compound: L-Aspartate => beta-Alanine. L-Aspartate <=> beta-Alanine + CO2 (R00489, EC 4.1.1.11). Catalysed by aspartate 1-decarboxylase: panD (CCORG_1608).
5. (R)-Pantoate + beta-Alanine => Pantothenate. ATP + (R)-Pantoate + beta-Alanine <=> AMP + Diphosphate + Pantothenate (R02473, EC 6.3.2.1). Catalysed by pantoate--beta-alanine ligase: panC (CCORG_0257).

C1-unit interconversion, prokaryotes (module M00140, partly present):
1. Tetrahydrofolate => 5,10-Methylenetetrahydrofolate. 5,10-Methylenetetrahydrofolate + Glycine + H2O <=> Tetrahydrofolate + L-Serine (R00945, EC 2.1.2.1). Catalysed by glycine hydroxymethyltransferase: glyA (CCORG_0264).
2. 5,10-Methylenetetrahydrofolate <=> 5,10-Methenyltetrahydrofolate. 5,10-Methylenetetrahydrofolate + NADP+ <=> 5,10-Methenyltetrahydrofolate + NADPH (R01220, EC 1.5.1.5). Catalysed by methylenetetrahydrofolate dehydrogenase (NADP+) / methenyltetrahydrofolate cyclohydrolase: folD (CCORG_1096).
3. 5,10-Methenyltetrahydrofolate <=> 10-Formyltetrahydrofolate. 5,10-Methenyltetrahydrofolate + H2O <=> 10-Formyltetrahydrofolate + H+ (R01655, EC 3.5.4.9). Catalysed by methylenetetrahydrofolate dehydrogenase (NADP+) / methenyltetrahydrofolate cyclohydrolase: folD.
4. 10-Formyltetrahydrofolate => Tetrahydrofolate. Reaction R00943. No gene is listed for this step.

Further reactions:
- Demethylmenaquinol => Menaquinol. Demethylmenaquinol + S-Adenosyl-L-methionine <=> Menaquinol + S-Adenosyl-L-homocysteine (R09736, EC 2.1.1.163). Catalysed by demethylmenaquinone methyltransferase / 2-methoxy-6-polyprenyl-1,4-benzoquinol methylase: ubiE (CCORG_0196).
- 4-Hydroxybenzoate + all-trans-Polyprenyl diphosphate => 4-Hydroxy-3-polyprenylbenzoate. all-trans-Polyprenyl diphosphate + 4-Hydroxybenzoate <=> 4-Hydroxy-3-polyprenylbenzoate + Diphosphate (R05000, EC 2.5.1.39). Catalysed by 4-hydroxybenzoate polyprenyltransferase: ubiA (CCORG_0121).
- 4-Hydroxy-3-polyprenylbenzoate => 2-Polyprenylphenol. 2-Polyprenylphenol + CO2 <=> 4-Hydroxy-3-polyprenylbenzoate (R04985, EC 4.1.1.98). Catalysed by 4-hydroxy-3-polyprenylbenzoate decarboxylase: menA (CCORG_0618); flavin prenyltransferase: ubiX (CCORG_0858).
- 2-Methoxy-6-all-trans-polyprenyl-1,4-benzoquinol => 5-Methoxy-2-methyl-3-(all-trans-polyprenyl)benzene-1,4-diol. S-Adenosyl-L-methionine + 2-Methoxy-6-all-trans-polyprenyl-1,4-benzoquinol <=> S-Adenosyl-L-homocysteine + 5-Methoxy-2-methyl-3-(all-trans-polyprenyl)benzene-1,4-diol (R09737, EC 2.1.1.201). Catalysed by demethylmenaquinone methyltransferase / 2-methoxy-6-polyprenyl-1,4-benzoquinol methylase: ubiE.
- Nicotinate D-ribonucleotide => Deamino-NAD+. ATP + Nicotinate D-ribonucleotide <=> Diphosphate + Deamino-NAD+ (R03005, EC 2.7.7.18). Catalysed by nicotinate-nucleotide adenylyltransferase: nadD_rsfS (CCORG_0276).
- Deamino-NAD+ => NAD+. ATP + Deamino-NAD+ + Ammonia <=> AMP + Diphosphate + NAD+ (R00189, EC 6.3.1.5). Catalysed by NAD+ synthase: nadE (CCORG_1011).
- 7,8-Dihydroneopterin => 6-(Hydroxymethyl)-7,8-dihydropterin. 7,8-Dihydroneopterin <=> Glycolaldehyde + 6-(Hydroxymethyl)-7,8-dihydropterin (R03504, EC 4.1.2.25). Catalysed by 7,8-dihydroneopterin aldolase/epimerase/oxygenase: folB (CCORG_0210).
- 6-(Hydroxymethyl)-7,8-dihydropterin => Dihydropteroate. 6-(Hydroxymethyl)-7,8-dihydropterin + 4-Aminobenzoate <=> Dihydropteroate + H2O (R03066, EC 2.5.1.15). Catalysed by dihydropteroate synthase: folP (CCORG_1037).
- 6-Hydroxymethyl-7,8-dihydropterin diphosphate => Dihydropteroate. 6-Hydroxymethyl-7,8-dihydropterin diphosphate + 4-Aminobenzoate <=> Diphosphate + Dihydropteroate (R03067, EC 2.5.1.15). Catalysed by dihydropteroate synthase: folP.
- Dihydropteroate => Dihydrofolate. ATP + Dihydropteroate + L-Glutamate <=> ADP + Orthophosphate + Dihydrofolate (R02237, EC 6.3.2.12, 6.3.2.17). Catalysed by dihydrofolate synthase / folylpolyglutamate synthase: folC (CCORG_1144).
- D-Glucose 1-phosphate => UDP-glucose. UTP + D-Glucose 1-phosphate <=> Diphosphate + UDP-glucose (R00289, EC 2.7.7.9). Catalysed by UTP--glucose-1-phosphate uridylyltransferase: galU (CCORG_1304).
- UDP-glucose => UDP-glucuronate. UDP-glucose + H2O + 2 NAD+ <=> UDP-glucuronate + 2 NADH + 2 H+ (R00286, EC 1.1.1.22). Catalysed by UDPglucose 6-dehydrogenase: CCORG_1223.
- L-Gulonate => L-Gulono-1,4-lactone. L-Gulono-1,4-lactone + H2O <=> L-Gulonate (R02933, EC 3.1.1.17). Catalysed by gluconolactonase: CCORG_1478.
- 2-Oxo-3-hydroxy-4-phosphobutanoate <=> O-Phospho-4-hydroxy-L-threonine. O-Phospho-4-hydroxy-L-threonine + 2-Oxoglutarate <=> 2-Oxo-3-hydroxy-4-phosphobutanoate + L-Glutamate (R05085, EC 2.6.1.52). Catalysed by phosphoserine aminotransferase: serC (CCORG_0198).
- Thiamin monophosphate => Thiamine. Thiamin monophosphate + H2O <=> Thiamine + Orthophosphate (R02135, EC 3.1.3.1). Catalysed by alkaline phosphatase: phoA (CCORG_1492).
- 8-Amino-7-oxononanoate => 7,8-Diaminononanoate. S-Adenosyl-L-methionine + 8-Amino-7-oxononanoate <=> S-Adenosyl-4-methylthio-2-oxobutanoate + 7,8-Diaminononanoate (R03231, EC 2.6.1.62). Catalysed by adenosylmethionine---8-amino-7-oxononanoate aminotransferase: bioAD (CCORG_0520).
- Dethiobiotin => Biotin. Dethiobiotin + Sulfur donor + 2 S-Adenosyl-L-methionine + 2 e- + 2 H+ <=> Biotin + 2 L-Methionine + 2 5'-Deoxyadenosine (R01078, EC 2.8.1.6). Catalysed by biotin synthase: bioB (CCORG_0368).
- 6-Amino-6-deoxyfutalosine => Futalosine. 6-Amino-6-deoxyfutalosine + H2O <=> Futalosine + Ammonia (R10695, EC 3.5.4.40). Catalysed by aminodeoxyfutalosine deaminase: CCORG_0434.
- 3-Aminopropanal => beta-Alanine. 3-Aminopropanal + NAD+ + H2O <=> beta-Alanine + NADH + H+ (R00904, EC 1.2.1.3). Catalysed by aldehyde dehydrogenase (NAD+): aldB (CCORG_0388).
- D-Ribose 5-phosphate + D-Glyceraldehyde 3-phosphate + L-Glutamine => Pyridoxal phosphate. D-Ribose 5-phosphate + D-Glyceraldehyde 3-phosphate + L-Glutamine <=> Pyridoxal phosphate + L-Glutamate + 3 H2O + Orthophosphate (R10089, EC 4.3.3.6). Catalysed by pyridoxal 5'-phosphate synthase pdxS subunit: pdxS (CCORG_0524).
- 7,8-Dihydroneopterin 3'-triphosphate => 7,8-Dihydroneopterin. 7,8-Dihydroneopterin 3'-triphosphate + 3 H2O <=> 7,8-Dihydroneopterin + 3 Orthophosphate (R04620, EC 3.1.3.1). Catalysed by alkaline phosphatase: phoA.
- GTP => 7,8-Dihydroneopterin 3'-triphosphate. GTP + H2O <=> 7,8-Dihydroneopterin 3'-triphosphate + Formate (R00424, EC 3.5.4.16). Catalysed by GTP cyclohydrolase IA: folE (CCORG_0084); GTP cyclohydrolase I: CCORG_0528.
- 7,8-Dihydroneopterin 3'-triphosphate => 6-Pyruvoyltetrahydropterin. 7,8-Dihydroneopterin 3'-triphosphate <=> 6-Pyruvoyltetrahydropterin + Triphosphate (R04286, EC 4.2.3.12). Catalysed by 6-pyruvoyltetrahydropterin/6-carboxytetrahydropterin synthase: queD (CCORG_0125).
- 4-Methyl-5-(2-phosphooxyethyl)thiazole + 4-Amino-5-hydroxymethyl-2-methylpyrimidine diphosphate => Thiamin monophosphate. 4-Amino-5-hydroxymethyl-2-methylpyrimidine diphosphate + 4-Methyl-5-(2-phosphooxyethyl)thiazole <=> Diphosphate + Thiamin monophosphate (R03223, EC 2.5.1.3). Catalysed by thiamine-phosphate pyrophosphorylase: thiE, CCORG_0925.
- NAD+ => NADP+. ATP + NAD+ <=> ADP + NADP+ (R00104, EC 2.7.1.23). Catalysed by NAD+ kinase: ppnK (CCORG_0577).
- Tetrahydrofolate <=> THF-L-glutamate. ATP + Tetrahydrofolate + L-Glutamate <=> ADP + Orthophosphate + THF-L-glutamate (R00942, EC 6.3.2.17). Catalysed by dihydrofolate synthase / folylpolyglutamate synthase: folC.
- UDP-glucuronate <=> UDP-D-galacturonate (R01385, EC 5.1.3.6). Catalysed by UDP-glucuronate 4-epimerase: CCORG_1224.
- Thiamine => 5-(2-Hydroxyethyl)-4-methylthiazole + 4-Amino-5-hydroxymethyl-2-methylpyrimidine. Thiamine + H2O <=> 4-Amino-5-hydroxymethyl-2-methylpyrimidine + 5-(2-Hydroxyethyl)-4-methylthiazole + H+ (R02133, EC 3.5.99.2). Catalysed by thiaminase (transcriptional activator TenA): tenA (CCORG_0473).
- 4-Amino-5-hydroxymethyl-2-methylpyrimidine => 4-Amino-2-methyl-5-(phosphooxymethyl)pyrimidine. ATP + 4-Amino-5-hydroxymethyl-2-methylpyrimidine <=> ADP + 4-Amino-2-methyl-5-(phosphooxymethyl)pyrimidine (R03471, EC 2.7.1.49). Catalysed by hydroxymethylpyrimidine/phosphomethylpyrimidine kinase: CCORG_1278, thiD.
- 5-(2-Hydroxyethyl)-4-methylthiazole => 4-Methyl-5-(2-phosphooxyethyl)thiazole. ATP + 5-(2-Hydroxyethyl)-4-methylthiazole <=> ADP + 4-Methyl-5-(2-phosphooxyethyl)thiazole (R04448, EC 2.7.1.50). Catalysed by hydroxyethylthiazole kinase: thiM (CCORG_1461).
- L-Methionine => S-Adenosyl-L-methionine. Orthophosphate + Diphosphate + S-Adenosyl-L-methionine <=> ATP + L-Methionine + H2O (R00177, EC 2.5.1.6). Catalysed by S-adenosylmethionine synthetase: metK (CCORG_1152).
- Nicotinamide => Nicotinate. Nicotinamide + H2O <=> Nicotinate + Ammonia (R01268, EC 3.5.1.19). Catalysed by nicotinamidase/pyrazinamidase: pncA (CCORG_1563).
- Nicotinate => Nicotinate D-ribonucleotide. Nicotinate D-ribonucleotide + Diphosphate + ADP + Orthophosphate <=> Nicotinate + 5-Phospho-alpha-D-ribose 1-diphosphate + ATP + H2O + H+ (R01724, EC 6.3.4.21). Catalysed by nicotinate phosphoribosyltransferase: pncBI (CCORG_1545).
- L-Cysteine => [Enzyme]-S-sulfanylcysteine. [Enzyme]-cysteine + L-Cysteine <=> [Enzyme]-S-sulfanylcysteine + L-Alanine (R07460, EC 2.8.1.7). Catalysed by cysteine desulfurase: iscS (CCORG_0083).
- THF-polyglutamate <=> THF-polyglutamate. ATP + THF-polyglutamate(n) + L-Glutamate <=> ADP + Orthophosphate + THF-polyglutamate(n+1) (R04241, EC 6.3.2.17). Catalysed by dihydrofolate synthase / folylpolyglutamate synthase: folC.

Other genes on the map:
- folK (CCORG_0437): 6-hydroxymethyl-7,8-dihydropterin pyrophosphokinase [K00950; EC 2.7.6.3]

Modules complete in this genome:
- Adenine ribonucleotide biosynthesis, IMP => ADP,ATP (M00049)
- Pyrimidine ribonucleotide biosynthesis, UMP => UDP/UTP,CDP/CTP (M00052)
- Coenzyme A biosynthesis, pantothenate => CoA (M00120)
- Heme biosynthesis, plants and bacteria, glutamate => heme (M00121)
- Molybdenum cofactor biosynthesis, GTP => molybdenum cofactor (M00880)
- Menaquinone biosynthesis, modified futalosine pathway (M00931)
